AGORA2 Cronobacter sakazakii E764: Plant polysaccharide degradation
Organism: Cronobacter sakazakii E764
9 reactions and 12 genes.

- Apigenin 7-O-beta-D-glucoside + UDP-apiose ⇌ Apigenin 7-O-[beta-D-apiosyl-(1->2)-beta-D-glucoside] + H+ + UDP in the cytosol. UDP-apiose:apigenin 7-O-beta-D-glucoside 2-O-beta-D-apiofuranosyltransferase, encoded by UOK_RS0119560.
- Arabinotriose + 2 H2O → 3 L-arabinose in the periplasm. arabinotriose arabinosidase, periplasmatic, no gene assigned.
- L-arabinose + ATP ⇌ ADP + beta-L-Arabinose 1-phosphate in the cytosol. ATP:L-arabinose 1-phosphotransferase, encoded by UOK_RS0106245 or WP_038879129.1.
- Digalacturonate + H2O ⇌ 2 D-Galacturonate in the cytosol. Digalacturonate hydrolase, encoded by UOK_RS0118560.
- H2O + Melibiose → D-Galactose + D-glucose in the cytosol. a-galactosidase (melibiose) (EC 3.2.1.22), encoded by UOK_RS0106275 or WP_038879135.1.
- H2O + Stachyose ⇌ D-Galactose + Raffinose in the cytosol. a-galactosidase (stachyose) (EC 3.2.1.22), encoded by WP_038879135.1 or UOK_RS0106275.
- H2O + Raffinose → D-Galactose + Sucrose in the cytosol. Raffinose galactohydrolase (EC 3.2.1.22), encoded by WP_038879135.1 or UOK_RS0106275.
- H2O + Sucrose → D-Fructose + D-glucose in the cytosol. sucrose hydrolyzing enzyme (EC 3.2.1.26), encoded by (WP_050568610.1 or WP_038879594.1 or UOK_RS0118105) or WP_071602612.1.
- Benzaldehyde cyanohydrin + Vicianose ⇌ H2O + (R)-Vicianin in the cytosol. Vicianin hydrolase, encoded by UOK_RS0110000 or UOK_RS0106735.